Organism: Bos taurus
Category: Metabolite Pathway / Metabolic
Propagated by homology from SMP0023101

Summary
A triglyceride (TG, triacylglycerol, TAG, or triacylglyceride) is an ester derived from glycerol and three fatty acids. Triglycerides are the main constituents of body fat in humans and other animals, as well as vegetable fat. They are also present in the blood to enable the bidirectional transference of adipose fat and blood glucose from the liver, and are a major component of human skin oils. (Wikipedia) De novo biosynthesis of triglycerides is also known as the phosphatidic acid pathway, and it is mainly associated with the liver and adipose tissue. All membrane-localized enzymes are coloured dark green in the image. First, dihydroxyacetone phosphate (or glycerone phosphate) from glycolysis is used by the cytosolic enzyme glycerol-3-phosphate dehydrogenase [NAD(+)] to synthesize sn-glycerol 3-phosphate. Second, the mitochondrial outer membrane enzyme glycerol-3-phosphate acyltransferase esterifies an acyl-group to the sn-1 position of sn-glycerol 3-phosphate to form 1-acyl-sn-glycerol 3-phosphate (lysophosphatidic acid or LPA). The next three steps are localized to the endoplasmic reticulum membrane. The enzyme 1-acyl-sn-glycerol-3-phosphate acyltransferase converts LPA into phosphatidic acid (1,2-diacyl-sn-glycerol 3-phosphate) by esterifying an acyl-group to the sn-2 position of the glycerol backbone. Next, magnesium-dependent phosphatidate phosphatase catalyzes the conversion of phosphatidic acid into diacylglycerol. Last, the enzyme diacylglycerol O-acyltransferase synthesizes triacylglycerol from diacylglycerol and a fatty acyl-CoA.

Reactions among these elements
1. Dihydroxyacetone phosphate + NADH => Glycerol 3-phosphate + NAD; catalyst: Glycerol-3-phosphate dehydrogenase [NAD(+)], cytoplasmic (GPD1)
2. Meadoyl-CoA + Glycerol 3-phosphate => Coenzyme A + LysoPA(20:3(5Z,8Z,11Z)/0:0); catalyst: Glycerol-3-phosphate acyltransferase (GNPAT)
3. LysoPA(20:3(5Z,8Z,11Z)/0:0) + Myristoleoyl-CoA => Coenzyme A + PA(20:3(5Z,8Z,11Z)/14:1(9Z)); catalyst: 1-Acyl-sn-glycerol-3-phosphate acyltransferase
4. PA(20:3(5Z,8Z,11Z)/14:1(9Z)) + Water => DG(20:3(5Z,8Z,11Z)/14:1(9Z)/0:0) + Phosphate; catalyst: Phosphatidate phosphatase
5. DG(20:3(5Z,8Z,11Z)/14:1(9Z)/0:0) + Nervonoyl-CoA => TG(20:3(5Z,8Z,11Z)/14:1(9Z)/24:1(15Z)) + Coenzyme A; catalyst: Diacylglycerol O-acyltransferase

Proteins
Glycerol-3-phosphate dehydrogenase [NAD(+)], cytoplasmic (GPD1, Q5EA88)

Metabolites
Coenzyme A; DG(20:3(5Z,8Z,11Z)/14:1(9Z)/0:0); Dihydroxyacetone phosphate; Glycerol 3-phosphate; Hydrogen Ion; LysoPA(20:3(5Z,8Z,11Z)/0:0); Meadoyl-CoA; Myristoleoyl-CoA; NAD; NADH; Nervonoyl-CoA; PA(20:3(5Z,8Z,11Z)/14:1(9Z)); Phosphate; TG(20:3(5Z,8Z,11Z)/14:1(9Z)/24:1(15Z)); Water

References
PMID 16305752, PMID 16276094, PMID 11860120, PMID 19393038, PMID 11827942, PMID 12077321

Pathway: De Novo Triacylglycerol Biosynthesis TG(20:3(5Z,8Z,11Z)/14:1(9Z)/24:1(15Z)) (SMP0155698)